model_Cauris2020 (icakin/Candidas): Biosynthesis of antibiotics (part 2 of 2)
Organism: an organism or community that the file does not name
198 reactions and 186 genes.

94. Carbamoyl phosphate + L-Ornithine => Orthophosphate + L-Citrulline, EC 2.1.3.3
   C00077_L-Ornithine + C00169_Carbamoyl phosphate → C00009_Orthophosphate + C00327_L-Citrulline  (cytoplasmic)
   Genes: XP_085451380.1

95. ATP + L-Citrulline + L-Aspartate => AMP + Diphosphate + N-(L-Arginino)succinate, EC 6.3.4.5
   C00049_L-Aspartate + C00002_ATP + C00327_L-Citrulline → C00020_AMP + C03406_N-(L-Arginino)succinate + C00013_Diphosphate  (cytoplasmic)
   Genes: XP_085453503.1

96. N-(L-Arginino)succinate <=> Fumarate + L-Arginine, EC 4.3.2.1
   C03406_N-(L-Arginino)succinate ⇌ C00062_L-Arginine + C00122_Fumarate  (cytoplasmic)
   Genes: XP_085452266.1

97. 1-(5'-Phosphoribosyl)-5-amino-4-(N-succinocarboxamide)-imidazole <=> Fumarate + 1-(5'-Phosphoribosyl)-5-amino-4-imidazolecarboxamide, EC 4.3.2.2
   C04823_1-(5'-Phosphoribosyl)-5-amino-4-(N-succinocarboxamide)-imidazole ⇌ C00122_Fumarate + C04677_1-(5'-Phosphoribosyl)-5-amino-4-imidazolecarboxamide  (cytoplasmic)
   Genes: XP_085453613.1

98. 10-Formyltetrahydrofolate + 1-(5'-Phosphoribosyl)-5-amino-4-imidazolecarboxamide <=> Tetrahydrofolate + 1-(5'-Phosphoribosyl)-5-formamido-4-imidazolecarboxamide, EC 2.1.2.3
   C00234_10-Formyltetrahydrofolate + C04677_1-(5'-Phosphoribosyl)-5-amino-4-imidazolecarboxamide ⇌ C00101_Tetrahydrofolate + C04734_1-(5'-Phosphoribosyl)-5-formamido-4-imidazolecarboxamide  (cytoplasmic)
   Genes: XP_085454176.1

99. IMP + H2O <=> 1-(5'-Phosphoribosyl)-5-formamido-4-imidazolecarboxamide, EC 3.5.4.10
   C00130_IMP + C00001 ⇌ C04734_1-(5'-Phosphoribosyl)-5-formamido-4-imidazolecarboxamide  (cytoplasmic)
   Genes: XP_085454176.1

100. L-Ornithine => Putrescine + CO2, EC 4.1.1.17
   C00077_L-Ornithine → C00134_Putrescine + C00011  (cytoplasmic)
   Genes: XP_085451529.1

101. L-Ornithine + 2-Oxoglutarate <=> L-Glutamate 5-semialdehyde + L-Glutamate, EC 2.6.1.13
   C00026_2-Oxoglutarate + C00077_L-Ornithine ⇌ C01165_L-Glutamate 5-semialdehyde + C00025_L-Glutamate  (cytoplasmic)
   Genes: XP_085455192.1

102. Glycine + 2-Oxoglutarate <=> Glyoxylate + L-Glutamate, EC 2.6.1.44, 2.6.1.4
   C00037_Glycine + C00026_2-Oxoglutarate ⇌ C00048_Glyoxylate + C00025_L-Glutamate  (cytoplasmic)

103. O-Phospho-L-serine + 2-Oxoglutarate <=> 3-Phosphonooxypyruvate + L-Glutamate, EC 2.6.1.52
   C01005_O-Phospho-L-serine + C00026_2-Oxoglutarate ⇌ C03232_3-Phosphonooxypyruvate + C00025_L-Glutamate  (cytoplasmic)
   Genes: XP_085454792.1

104. L-Phenylalanine + 2-Oxoglutarate <=> Phenylpyruvate + L-Glutamate, EC 2.6.1.57, 2.6.1.5, 2.6.1.1, 2.6.1.9
   C00026_2-Oxoglutarate + C00079_L-Phenylalanine ⇌ C00166_Phenylpyruvate + C00025_L-Glutamate  (cytoplasmic)
   Genes: XP_085453977.1 or XP_085454906.1 or XP_085455205.1

105. L-Tyrosine + 2-Oxoglutarate <=> 3-(4-Hydroxyphenyl)pyruvate + L-Glutamate, EC 2.6.1.57, 2.6.1.5, 2.6.1.1, 2.6.1.9
   C00082_L-Tyrosine + C00026_2-Oxoglutarate ⇌ C01179_3-(4-Hydroxyphenyl)pyruvate + C00025_L-Glutamate  (cytoplasmic)
   Genes: XP_085453977.1 or XP_085454906.1 or XP_085455205.1

106. 2-Oxoglutarate + L-Valine <=> L-Glutamate + 3-Methyl-2-oxobutanoic acid, EC 2.6.1.42, 2.6.1.6
   C00183_L-Valine + C00026_2-Oxoglutarate ⇌ C00141_3-Methyl-2-oxobutanoic acid + C00025_L-Glutamate  (cytoplasmic)
   Genes: XP_085450552.1

107. Acetyl-CoA + L-Glutamate => CoA + N-Acetyl-L-glutamate, EC 2.3.1.1
   C00024_Acetyl-CoA + C00025_L-Glutamate → C00010_CoA + C00624_N-Acetyl-L-glutamate  (cytoplasmic)
   Genes: XP_085451266.1 or XP_085455547.1

108. L-2-Aminoadipate + 2-Oxoglutarate <=> 2-Oxoadipate + L-Glutamate, EC 2.6.1.39
   C00956_L-2-Aminoadipate + C00026_2-Oxoglutarate ⇌ C00322_2-Oxoadipate + C00025_L-Glutamate  (cytoplasmic)
   Genes: XP_085453977.1

109. L-Aspartate + 2-Oxoglutarate <=> Oxaloacetate + L-Glutamate, EC 2.6.1.1
   C00049_L-Aspartate + C00026_2-Oxoglutarate ⇌ C00036_Oxaloacetate + C00025_L-Glutamate  (cytoplasmic)

110. ATP + Oxaloacetate => ADP + Phosphoenolpyruvate + CO2, EC 5.1.1.24
   C00036_Oxaloacetate + C00002_ATP → C00008_ADP + C00074_Phosphoenolpyruvate + C00011  (cytoplasmic)
   Genes: XP_085454378.1

111. H2O + Acetyl-CoA + Oxaloacetate => CoA + Citrate, EC 2.3.3.3, 2.3.3.1
   C00024_Acetyl-CoA + C00036_Oxaloacetate + C00001 → C00158_Citrate + C00010_CoA  (cytoplasmic)
   Genes: XP_085454362.1

112. L-Glutamate 5-semialdehyde => (S)-1-Pyrroline-5-carboxylate + H2O
   C01165_L-Glutamate 5-semialdehyde → C03912_(S)-1-Pyrroline-5-carboxylate + C00001  (cytoplasmic)

113. Acetyl-CoA + H2O + Acetoacetyl-CoA => (S)-3-Hydroxy-3-methylglutaryl-CoA + CoA, EC 2.3.3.10
   C00024_Acetyl-CoA + C00332_Acetoacetyl-CoA + C00001 → C00356_(S)-3-Hydroxy-3-methylglutaryl-CoA + C00010_CoA  (cytoplasmic)
   Genes: XP_085451085.1

114. L-Cystathionine + H2O => L-Cysteine + Ammonia + 2-Oxobutanoate, EC 4.4.1.1
   C02291_L-Cystathionine + C00001 → C00097_L-Cysteine + C00014_Ammonia + C00109_2-Oxobutanoate  (cytoplasmic)
   Genes: XP_085453012.1

115. ATP + 5'-Phosphoribosyl-N-formylglycinamide + L-Glutamine + H2O => ADP + Orthophosphate + 2-(Formamido)-N1-(5'-phosphoribosyl)acetamidine + L-Glutamate, EC 6.3.5.3
   C00002_ATP + C00064_L-Glutamine + C04376_5'-Phosphoribosyl-N-formylglycinamide + C00001 → C00008_ADP + C04640_2-(Formamido)-N1-(5'-phosphoribosyl)acetamidine + C00009_Orthophosphate + C00025_L-Glutamate  (cytoplasmic)
   Genes: XP_085452129.1

116. beta-D-Fructose 1,6-bisphosphate + H2O => beta-D-Fructose 6-phosphate + Orthophosphate, EC 3.1.3.11
   C05378_beta-D-Fructose 1,6-bisphosphate + C00001 → C05345_beta-D-Fructose 6-phosphate + C00009_Orthophosphate  (cytoplasmic)
   Genes: XP_085451735.1

117. ATP + beta-D-Fructose 6-phosphate => ADP + beta-D-Fructose 1,6-bisphosphate, EC 2.7.1.11
   C00002_ATP + C05345_beta-D-Fructose 6-phosphate → C05378_beta-D-Fructose 1,6-bisphosphate + C00008_ADP  (cytoplasmic)
   Genes: XP_085450877.1 or XP_085451508.1

118. beta-D-Fructose 1,6-bisphosphate <=> Glycerone phosphate + D-Glyceraldehyde 3-phosphate, EC 4.1.2.13
   C05378_beta-D-Fructose 1,6-bisphosphate ⇌ C00111_Glycerone phosphate + C00118_D-Glyceraldehyde 3-phosphate  (cytoplasmic)
   Genes: XP_085451810.1

119. D-Glyceraldehyde 3-phosphate <=> Glycerone phosphate, EC 2.4.1.205
   C00118_D-Glyceraldehyde 3-phosphate ⇌ C00111_Glycerone phosphate  (cytoplasmic)
   Genes: XP_085454201.1

120. Sedoheptulose 7-phosphate + D-Glyceraldehyde 3-phosphate <=> D-Ribose 5-phosphate + D-Xylulose 5-phosphate, EC 2.2.1.1
   C05382_Sedoheptulose 7-phosphate + C00118_D-Glyceraldehyde 3-phosphate ⇌ C00231_D-Xylulose 5-phosphate + C00117_D-Ribose 5-phosphate  (cytoplasmic)
   Genes: XP_085455284.1

121. D-Ribose 5-phosphate <=> D-Ribulose 5-phosphate, EC 5.3.1.6
   C00117_D-Ribose 5-phosphate ⇌ C00199_D-Ribulose 5-phosphate  (cytoplasmic)
   Genes: XP_085453024.1

122. D-Ribulose 5-phosphate <=> D-Xylulose 5-phosphate, EC 5.1.3.1
   C00199_D-Ribulose 5-phosphate ⇌ C00231_D-Xylulose 5-phosphate  (cytoplasmic)
   Genes: XP_085453704.1

123. beta-D-Fructose 6-phosphate + D-Glyceraldehyde 3-phosphate <=> D-Erythrose 4-phosphate + D-Xylulose 5-phosphate, EC 2.2.1.1
   C05345_beta-D-Fructose 6-phosphate + C00118_D-Glyceraldehyde 3-phosphate ⇌ C00279_D-Erythrose 4-phosphate + C00231_D-Xylulose 5-phosphate  (cytoplasmic)
   Genes: XP_085455284.1

124. Sedoheptulose 7-phosphate + D-Glyceraldehyde 3-phosphate <=> D-Erythrose 4-phosphate + beta-D-Fructose 6-phosphate, EC 2.2.1.2
   C05382_Sedoheptulose 7-phosphate + C00118_D-Glyceraldehyde 3-phosphate ⇌ C00279_D-Erythrose 4-phosphate + C05345_beta-D-Fructose 6-phosphate  (cytoplasmic)
   Genes: XP_085451799.1

125. D-Mannose 6-phosphate <=> beta-D-Fructose 6-phosphate, EC 5.3.1.8
   C00275_D-Mannose 6-phosphate ⇌ C05345_beta-D-Fructose 6-phosphate  (cytoplasmic)
   Genes: XP_085450493.1

126. beta-D-Glucose 6-phosphate <=> beta-D-Fructose 6-phosphate, EC 5.3.1.9
   C01172_beta-D-Glucose 6-phosphate ⇌ C05345_beta-D-Fructose 6-phosphate  (cytoplasmic)
   Genes: XP_085453621.1

127. alpha-D-Glucose 6-phosphate <=> beta-D-Fructose 6-phosphate, EC 5.3.1.9
   C00668_alpha-D-Glucose 6-phosphate ⇌ C05345_beta-D-Fructose 6-phosphate  (cytoplasmic)
   Genes: XP_085453621.1

128. Aminofructose 6-phosphate + D-Ribose 5-phosphate <=> Iminoerythrose 4-phosphate + Sedoheptulose 7-phosphate, EC 2.2.1.1
   C12214_Aminofructose 6-phosphate + C00117_D-Ribose 5-phosphate ⇌ C05382_Sedoheptulose 7-phosphate + C12215_Iminoerythrose 4-phosphate  (cytoplasmic)
   Genes: XP_085455284.1

129. L-2-Aminoadipate 6-semialdehyde + NAD+ + H2O => L-2-Aminoadipate + NADH + H+, EC 1.2.1.31
   C04076_L-2-Aminoadipate 6-semialdehyde + C00003_NAD+ + C00001 → C00956_L-2-Aminoadipate + C00004_NADH + C00080_H+  (cytoplasmic)

130. Isocitrate <=> H2O + cis-Aconitate, EC 2.7.1.53
   C00311_Isocitrate ⇌ C00417_cis-Aconitate + C00001  (cytoplasmic)
   Genes: XP_085451463.1

131. (S)-2,3-Epoxysqualene => Lanosterol, EC 5.4.99.7
   C01054_(S)-2,3-Epoxysqualene → C01724_Lanosterol  (cytoplasmic)
   Genes: XP_085452674.1

132. Acetyl-CoA + L-Homoserine => CoA + O-Acetyl-L-homoserine, EC 2.3.1.31
   C00024_Acetyl-CoA + C00263_L-Homoserine → C00010_CoA + C01077_O-Acetyl-L-homoserine  (cytoplasmic)
   Genes: XP_085453910.1 or XP_085454415.1

133. 2 Acetyl-CoA => CoA + Acetoacetyl-CoA, EC 2.3.1.9, 2.3.1.16
   2 C00024_Acetyl-CoA → C00010_CoA + C00332_Acetoacetyl-CoA  (cytoplasmic)
   Genes: XP_085452799.1 or XP_085455399.1

134. 2 Hydrogen peroxide => 2 H2O + Oxygen, EC 1.11.1.21, 1.11.1.6
   2 C00027_Hydrogen peroxide → C00007_Oxygen + 2 C00001  (cytoplasmic)
   Genes: XP_085450402.1

135. 5-O-(1-Carboxyvinyl)-3-phosphoshikimate => Chorismate + Orthophosphate, EC 4.2.3.5
   C01269_5-O-(1-Carboxyvinyl)-3-phosphoshikimate → C00251_Chorismate + C00009_Orthophosphate  (cytoplasmic)
   Genes: XP_085453288.1

136. Chorismate + L-Glutamine => Anthranilate + Pyruvate + L-Glutamate, EC 4.1.3.27
   C00251_Chorismate + C00064_L-Glutamine → C00108_Anthranilate + C00022_Pyruvate + C00025_L-Glutamate  (cytoplasmic)
   Genes: XP_085453208.1 or XP_085455708.1

137. Chorismate => Prephenate, EC 5.4.99.5
   C00251_Chorismate → C00254_Prephenate  (cytoplasmic)
   Genes: XP_085455506.1

138. Prephenate => Phenylpyruvate + H2O + CO2, EC 4.2.1.91, 4.2.1.51
   C00254_Prephenate → C00166_Phenylpyruvate + C00001 + C00011  (cytoplasmic)
   Genes: XP_085452695.1 or XP_085454029.1 or XP_085454552.1

139. S-Adenosyl-L-methionine + Zymosterol => S-Adenosyl-L-homocysteine + Fecosterol, EC 2.1.1.41
   C00019_S-Adenosyl-L-methionine + C05437_Zymosterol → C04525_Fecosterol + C00021_S-Adenosyl-L-homocysteine  (cytoplasmic)
   Genes: XP_085451905.1

140. S-Adenosyl-L-methionine + Protein C-terminal S-farnesyl-L-cysteine <=> S-Adenosyl-L-homocysteine + Protein C-terminal S-farnesyl-L-cysteine methyl ester, EC 2.1.1.100
   C00019_S-Adenosyl-L-methionine + C04506_Protein C-terminal S-farnesyl-L-cysteine ⇌ C04748_Protein C-terminal S-farnesyl-L-cysteine methyl ester + C00021_S-Adenosyl-L-homocysteine  (cytoplasmic)
   Genes: XP_085451173.1

141. Fecosterol <=> Episterol
   C04525_Fecosterol ⇌ C15777_Episterol  (cytoplasmic)
   Genes: XP_085451523.1

142. Oxalosuccinate => 2-Oxoglutarate + CO2, EC 1.1.1.42
   C05379_Oxalosuccinate → C00026_2-Oxoglutarate + C00011  (cytoplasmic)
   Genes: XP_085453788.1 or XP_085454865.1

143. ATP + 5-Phosphoribosylamine + Glycine => ADP + Orthophosphate + 5'-Phosphoribosylglycinamide, EC 6.3.4.13
   C00037_Glycine + C00002_ATP + C03090_5-Phosphoribosylamine → C00008_ADP + C03838_5'-Phosphoribosylglycinamide + C00009_Orthophosphate  (cytoplasmic)
   Genes: XP_085453937.1

144. ATP + Shikimate => ADP + Shikimate 3-phosphate, EC 2.7.1.71
   C00002_ATP + C00493_Shikimate → C00008_ADP + C03175_Shikimate 3-phosphate  (cytoplasmic)
   Genes: XP_085452194.1

145. ATP + L-Aspartate => ADP + 4-Phospho-L-aspartate, EC 2.7.2.4
   C00049_L-Aspartate + C00002_ATP → C00008_ADP + C03082_4-Phospho-L-aspartate  (cytoplasmic)
   Genes: XP_085454904.1

146. ATP + alpha-D-Glucose => ADP + alpha-D-Glucose 6-phosphate, EC 2.7.1.2, 2.7.1.1
   C00267_alpha-D-Glucose + C00002_ATP → C00008_ADP + C00668_alpha-D-Glucose 6-phosphate  (cytoplasmic)
   Genes: XP_085450664.1 or XP_085451797.1 or XP_085455502.1

147. alpha-D-Glucose 6-phosphate <=> beta-D-Glucose 6-phosphate, EC 5.3.1.9, 5.1.3.15
   C00668_alpha-D-Glucose 6-phosphate ⇌ C01172_beta-D-Glucose 6-phosphate  (cytoplasmic)
   Genes: XP_085451881.1 or XP_085453621.1

148. D-Glucose 1-phosphate <=> alpha-D-Glucose 6-phosphate, EC 5.4.2.2, 5.4.2.5
   C00103_D-Glucose 1-phosphate ⇌ C00668_alpha-D-Glucose 6-phosphate  (cytoplasmic)
   Genes: XP_085450576.1 or XP_085455242.1

149. ATP + D-Glucose => ADP + D-Glucose 6-phosphate, EC 2.7.1.2, 2.7.1.1
   C00002_ATP + C00031_D-Glucose → C00008_ADP + C00092_D-Glucose 6-phosphate  (cytoplasmic)
   Genes: XP_085450664.1 or XP_085451797.1 or XP_085455502.1

150. D-Glucose 1-phosphate <=> D-Glucose 6-phosphate, EC 5.4.2.2, 5.4.2.5
   C00103_D-Glucose 1-phosphate ⇌ C00092_D-Glucose 6-phosphate  (cytoplasmic)
   Genes: XP_085450576.1 or XP_085455242.1

151. D-Glucose 6-phosphate <=> 1D-myo-Inositol 3-phosphate, EC 5.5.1.4
   C00092_D-Glucose 6-phosphate ⇌ C04006_1D-myo-Inositol 3-phosphate  (cytoplasmic)
   Genes: XP_085454468.1

152. ATP + (R)-5-Diphosphomevalonate => ADP + Orthophosphate + Isopentenyl diphosphate + CO2, EC 4.1.1.33
   C01143_(R)-5-Diphosphomevalonate + C00002_ATP → C00008_ADP + C00009_Orthophosphate + C00129_Isopentenyl diphosphate + C00011  (cytoplasmic)
   Genes: XP_085452587.1

153. Geranyl diphosphate + Isopentenyl diphosphate => Diphosphate + trans,trans-Farnesyl diphosphate, EC 2.5.1.10
   C00341_Geranyl diphosphate + C00129_Isopentenyl diphosphate → C00448_trans,trans-Farnesyl diphosphate + C00013_Diphosphate  (cytoplasmic)
   Genes: XP_085453885.1 or XP_085454813.1

154. trans,trans-Farnesyl diphosphate + Isopentenyl diphosphate => Diphosphate + Geranylgeranyl diphosphate, EC 1.17.1.1
   C00448_trans,trans-Farnesyl diphosphate + C00129_Isopentenyl diphosphate → C00013_Diphosphate + C00353_Geranylgeranyl diphosphate  (cytoplasmic)
   Genes: XP_085453885.1

155. 2 trans,trans-Farnesyl diphosphate => Diphosphate + Presqualene diphosphate, EC 2.5.1.96, 2.5.1.21
   2 C00448_trans,trans-Farnesyl diphosphate → C03428_Presqualene diphosphate + C00013_Diphosphate  (cytoplasmic)
   Genes: XP_085451171.1

156. Dimethylallyl diphosphate + Isopentenyl diphosphate => Diphosphate + Geranyl diphosphate, EC 2.5.1.1
   C00235_Dimethylallyl diphosphate + C00129_Isopentenyl diphosphate → C00341_Geranyl diphosphate + C00013_Diphosphate  (cytoplasmic)
   Genes: XP_085453885.1 or XP_085454813.1

157. Isopentenyl diphosphate <=> Dimethylallyl diphosphate, EC 5.3.3.2
   C00129_Isopentenyl diphosphate ⇌ C00235_Dimethylallyl diphosphate  (cytoplasmic)
   Genes: XP_085452736.1

158. L-Serine => Pyruvate + Ammonia, EC 4.3.1.17
   C00065_L-Serine → C00014_Ammonia + C00022_Pyruvate  (peroxisome)
   Genes: XP_085452883.1 or XP_085454743.1 or XP_085454794.1

159. Isocitrate <=> H2O + cis-Aconitate
   C00311_Isocitrate ⇌ C00001 + C00417_cis-Aconitate  (peroxisome)

160. H2O + Acetyl-CoA + Oxaloacetate => CoA + Citrate, EC 2.3.3.3, 2.3.3.1
   C00036_Oxaloacetate + C00001 + C00024_Acetyl-CoA → C00010_CoA + C00158_Citrate  (peroxisome)
   Genes: XP_085454362.1

161. Citrate <=> H2O + cis-Aconitate, EC 4.2.1.3
   C00158_Citrate ⇌ C00001 + C00417_cis-Aconitate  (peroxisome)
   Genes: XP_085452695.1 or XP_085454029.1 or XP_085454552.1

162. L-Threonine => Glycine + Acetaldehyde, EC 4.1.2.48, 4.1.2.5
   C00188_L-Threonine → C00037_Glycine + C00084_Acetaldehyde  (cytoplasmic)
   Genes: XP_085451356.1 or XP_085452121.1

163. D-Mannose 6-phosphate <=> D-Mannose 1-phosphate, EC 5.4.2.8
   C00275_D-Mannose 6-phosphate ⇌ C00636_D-Mannose 1-phosphate  (cytoplasmic)
   Genes: XP_085454311.1

164. Ethanol + NAD+ <=> Acetaldehyde + NADH + H+, EC 1.1.1.1
   C00469_Ethanol + C00003_NAD+ ⇌ C00080_H+ + C00084_Acetaldehyde + C00004_NADH  (mitochondria)
   Genes: XP_085450897.1 or XP_085454475.1 or XP_085455234.1 or XP_085455283.1

165. NAD+ + (S)-Malate <=> NADH + Oxaloacetate + H+, EC 1.1.1.37
   C00149_(S)-Malate + C00003_NAD+ ⇌ C00080_H+ + C00036_Oxaloacetate + C00004_NADH  (mitochondria)
   Genes: XP_085453577.1

166. H2O + Acetyl-CoA + Oxaloacetate => CoA + Citrate, EC 2.3.3.16, 2.3.3.3, 2.3.3.1
   C00001 + C00036_Oxaloacetate + C00024_Acetyl-CoA → C00158_Citrate + C00010_CoA  (mitochondria)
   Genes: XP_085454362.1

167. ATP + Succinate + CoA <=> ADP + Orthophosphate + Succinyl-CoA, EC 6.2.1.5
   C00002_ATP + C00010_CoA + C00042_Succinate ⇌ C00008_ADP + C00091_Succinyl-CoA + C00009_Orthophosphate  (mitochondria)
   Genes: XP_085453468.1

168. ATP + AMP <=> 2 ADP, EC 2.7.4.3
   C00002_ATP + C00020_AMP ⇌ 2 C00008_ADP  (mitochondria)
   Genes: XP_085450731.1 or XP_085452058.1 or XP_085452661.1

169. Pyruvate + CoA + NAD+ => Acetyl-CoA + CO2 + NADH + H+, EC 1.2.4.1, 2.3.1.12, 1.8.1.4
   C00003_NAD+ + C00010_CoA + C00022_Pyruvate → C00011 + C00080_H+ + C00004_NADH + C00024_Acetyl-CoA  (mitochondria)
   Genes: XP_085451319.1 or XP_085451778.1 or XP_085453784.1 or XP_085455452.1

170. Pyruvate + 2-Oxobutanoate <=> (S)-2-Aceto-2-hydroxybutanoate + CO2, EC 2.2.1.6
   C00109_2-Oxobutanoate + C00022_Pyruvate ⇌ C00011 + C06006_(S)-2-Aceto-2-hydroxybutanoate  (mitochondria)
   Genes: XP_085451024.1 or XP_085454339.1

171. (S)-2-Aceto-2-hydroxybutanoate <=> (R)-3-Hydroxy-3-methyl-2-oxopentanoate, EC 1.1.1.86
   C06006_(S)-2-Aceto-2-hydroxybutanoate ⇌ C14463_(R)-3-Hydroxy-3-methyl-2-oxopentanoate  (mitochondria)
   Genes: XP_085455120.1

172. (R)-2,3-Dihydroxy-3-methylpentanoate + NADP+ <=> (R)-3-Hydroxy-3-methyl-2-oxopentanoate + NADPH + H+
   C06007_(R)-2,3-Dihydroxy-3-methylpentanoate + C00006_NADP+ ⇌ C00005_NADPH + C14463_(R)-3-Hydroxy-3-methyl-2-oxopentanoate + C00080_H+  (mitochondria)
   Genes: XP_085455120.1

173. Isocitrate + NADP+ <=> Oxalosuccinate + NADPH + H+, EC 1.1.1.42
   C00311_Isocitrate + C00006_NADP+ ⇌ C00005_NADPH + C00080_H+ + C05379_Oxalosuccinate  (mitochondria)
   Genes: XP_085453788.1 or XP_085454865.1

174. (R)-2,3-Dihydroxy-3-methylbutanoate + NADP+ <=> 3-Hydroxy-3-methyl-2-oxobutanoic acid + NADPH + H+
   C04272_(R)-2,3-Dihydroxy-3-methylbutanoate + C00006_NADP+ ⇌ C00005_NADPH + C00080_H+ + C04181_3-Hydroxy-3-methyl-2-oxobutanoic acid  (mitochondria)
   Genes: XP_085455120.1

175. ATP + Acetyl-CoA + H+ + HCO3- => Orthophosphate + ADP + Malonyl-CoA, EC 6.4.1.2
   C00002_ATP + C00080_H+ + C00288_HCO3- + C00024_Acetyl-CoA → C00008_ADP + C00083_Malonyl-CoA + C00009_Orthophosphate  (mitochondria)
   Genes: XP_085453825.1

176. Oxalosuccinate => 2-Oxoglutarate + CO2, EC 1.1.1.42
   C05379_Oxalosuccinate → C00011 + C00026_2-Oxoglutarate  (mitochondria)
   Genes: XP_085453788.1 or XP_085454865.1

177. L-Isoleucine + 2-Oxoglutarate <=> (S)-3-Methyl-2-oxopentanoic acid + L-Glutamate, EC 2.6.1.42
   C00407_L-Isoleucine + C00026_2-Oxoglutarate ⇌ C00671_(S)-3-Methyl-2-oxopentanoic acid + C00025_L-Glutamate  (mitochondria)
   Genes: XP_085450552.1

178. 2-Oxoglutarate + L-Valine <=> L-Glutamate + 3-Methyl-2-oxobutanoic acid, EC 2.6.1.6, 2.6.1.42
   C00026_2-Oxoglutarate + C00183_L-Valine ⇌ C00025_L-Glutamate + C00141_3-Methyl-2-oxobutanoic acid  (mitochondria)
   Genes: XP_085450552.1

179. L-Aspartate + 2-Oxoglutarate <=> Oxaloacetate + L-Glutamate, EC 2.6.1.1
   C00049_L-Aspartate + C00026_2-Oxoglutarate ⇌ C00025_L-Glutamate + C00036_Oxaloacetate  (mitochondria)

180. 2-Oxoglutarate + CoA + NAD+ => Succinyl-CoA + CO2 + NADH + H+, EC 1.2.4.2, 1.8.1.4
   C00003_NAD+ + C00010_CoA + C00026_2-Oxoglutarate → C00011 + C00091_Succinyl-CoA + C00080_H+ + C00004_NADH  (mitochondria)
   Genes: XP_085450465.1 or XP_085453292.1 or XP_085453784.1

181. Citrate <=> H2O + cis-Aconitate, EC 4.2.1.3
   C00158_Citrate ⇌ C00001 + C00417_cis-Aconitate  (mitochondria)
   Genes: XP_085452695.1 or XP_085454029.1 or XP_085454552.1

182. Acetaldehyde + NAD+ + H2O => Acetate + NADH + H+, EC 1.2.1.5, 1.2.1.3
   C00001 + C00003_NAD+ + C00084_Acetaldehyde → C00033_Acetate + C00080_H+ + C00004_NADH  (mitochondria)
   Genes: XP_085452122.1 or XP_085453865.1 or XP_085454779.1

183. 5,10-Methylenetetrahydrofolate + Glycine + H2O <=> Tetrahydrofolate + L-Serine, EC 2.1.2.1
   C00037_Glycine + C00001 + C00143_5,10-Methylenetetrahydrofolate ⇌ C00065_L-Serine + C00101_Tetrahydrofolate  (mitochondria)
   Genes: XP_085451796.1 or XP_085455458.1

184. L-Serine => Pyruvate + Ammonia, EC 4.3.1.19
   C00065_L-Serine → C00022_Pyruvate + C00014_Ammonia  (mitochondria)
   Genes: XP_085452883.1 or XP_085454743.1 or XP_085454794.1

185. Glycine + Tetrahydrofolate + NAD+ => 5,10-Methylenetetrahydrofolate + Ammonia + CO2 + NADH + H+, EC 1.4.4.2, 2.1.2.10, 1.8.1.4
   C00037_Glycine + C00003_NAD+ + C00101_Tetrahydrofolate → C00011 + C00080_H+ + C00143_5,10-Methylenetetrahydrofolate + C00014_Ammonia + C00004_NADH  (mitochondria)
   Genes: XP_085452398.1 or XP_085453305.1 or XP_085453784.1 or XP_085455278.1

186. Isocitrate <=> H2O + cis-Aconitate, EC 2.7.1.53
   C00311_Isocitrate ⇌ C00001 + C00417_cis-Aconitate  (mitochondria)
   Genes: XP_085451463.1

187. O-Acetyl-L-serine + Hydrogen sulfide => L-Cysteine + Acetate, EC 2.5.1.65, 2.5.1.47
   C00283_Hydrogen sulfide + C00979_O-Acetyl-L-serine → C00097_L-Cysteine + C00033_Acetate  (cytoplasmic)
   Genes: XP_085451991.1 or XP_085455189.1

188. (1R,10aS)-1,4,10,10a-Tetrahydrophenazine-1-carboxylate <=> (1R)-1,4,5,10-Tetrahydrophenazine-1-carboxylate
   C21411_(1R,10aS)-1,4,10,10a-Tetrahydrophenazine-1-carboxylate ⇌ C21413_(1R)-1,4,5,10-Tetrahydrophenazine-1-carboxylate  (cytoplasmic)

189. NAD+ + (S)-Malate <=> NADH + Oxaloacetate + H+, EC 1.1.1.37
   C00003_NAD+ + C00149_(S)-Malate ⇌ C00036_Oxaloacetate + C00004_NADH + C00080_H+  (peroxisome)
   Genes: XP_085453577.1

190. 2-Phospho-D-glycerate <=> 3-Phospho-D-glycerate, EC 5.4.2.12, 5.4.2.11
   C00631_2-Phospho-D-glycerate ⇌ C00197_3-Phospho-D-glycerate  (cytoplasmic)
   Genes: XP_085450940.1 or XP_085455054.1

191. N-Acetyl-D-glucosamine 6-phosphate <=> N-Acetyl-alpha-D-glucosamine 1-phosphate, EC 5.4.2.3
   C00357_N-Acetyl-D-glucosamine 6-phosphate ⇌ C04501_N-Acetyl-alpha-D-glucosamine 1-phosphate  (cytoplasmic)
   Genes: XP_085450611.1

192. Isocitrate + NAD+ => 2-Oxoglutarate + CO2 + NADH + H+, EC 1.1.1.41
   C00003_NAD+ + C00311_Isocitrate → C00011 + C00080_H+ + C00026_2-Oxoglutarate + C00004_NADH  (mitochondria)
   Genes: XP_085450798.1 or XP_085454476.1

193. L-Threonine => 2-Oxobutanoate + Ammonia, EC 4.3.1.19
   C00188_L-Threonine → C00014_Ammonia + C00109_2-Oxobutanoate  (cytoplasmic)
   Genes: XP_085452883.1 or XP_085454743.1 or XP_085454794.1

194. L-Threonine => 2-Oxobutanoate + Ammonia, EC 4.3.1.19
   C00188_L-Threonine → C00109_2-Oxobutanoate + C00014_Ammonia  (mitochondria)
   Genes: XP_085452883.1 or XP_085454743.1 or XP_085454794.1

195. (R)-2,3-Dihydroxy-3-methylpentanoate => (S)-3-Methyl-2-oxopentanoic acid + H2O, EC 4.2.1.9
   C06007_(R)-2,3-Dihydroxy-3-methylpentanoate → C00671_(S)-3-Methyl-2-oxopentanoic acid + C00001  (mitochondria)
   Genes: XP_085452854.1

196. Isocitrate + NAD+ => 2-Oxoglutarate + CO2 + NADH + H+, EC 1.1.1.286, 1.1.1.41
   C00003_NAD+ + C00311_Isocitrate → C00026_2-Oxoglutarate + C00004_NADH + C00080_H+ + C00011  (cytoplasmic)
   Genes: XP_085450798.1 or XP_085454476.1

197. 2 Hydrogen peroxide => 2 H2O + Oxygen, EC 1.11.1.6, 1.11.1.21
   2 C00027_Hydrogen peroxide → C00007_Oxygen + 2 C00001  (peroxisome)
   Genes: XP_085450402.1

198. (R)-2,3-Dihydroxy-3-methylbutanoate => H2O + 3-Methyl-2-oxobutanoic acid, EC 4.2.1.9
   C04272_(R)-2,3-Dihydroxy-3-methylbutanoate → C00141_3-Methyl-2-oxobutanoic acid + C00001  (cytoplasmic)
   Genes: XP_085452854.1